Starch and sucrose metabolism in an organism or community that the file does not name
Subsystem of SRR9219822.asm1 (Gibbons-Lab/2021_microbiome_course_data), a genome-scale metabolic model of an organism or community that the file does not name. It holds 14 reactions and 14 genes.
The model file names no subsystems; reactions are grouped by the subsystem or pathway that their identifiers have in BiGG, VMH, KEGG or MetaCyc, so a group may be only a fragment of its pathway.

1. 6PHBG_2
   Cellobiose 6 phosphate C12H21O14P + H2O → D-Glucose 6-phosphate + D-Glucose + 2 H+  (cytosol)
   Genes: k141_163_42 or k141_81_55

2. Beta-fructofuranosidase
   H2O + Alpha,alpha'-Trehalose 6-phosphate ⇌ D-Fructose + D-Glucose 6-phosphate  (cytosol)
   Genes: k141_298_21
   MetaNetX MNXR99591

3. Maltose 6  phosphate glucosidase, EC 3.2.1.122
   H2O + Maltose 6'-phosphate ⇌ D-Glucose 6-phosphate + D-Glucose  (cytosol)
   Genes: k141_298_21 or k141_81_55
   Rhea 20421, 20422; KEGG R00838, R06115; MetaNetX MNXR101336

4. Beta-glucosidase, EC 3.2.1.21, 3.2.1.74
   Cellobiose + H2O ⇌ 2 D-Glucose  (cytosol)
   Genes: k141_133_24 or k141_72_17
   KEGG R00306, R06104; MetaNetX MNXR96241

5. Glycogen synthase  ADPGlc   4 units
   4 ADPglucose → 4 ADP + Glycogen 4 units linear glucan + 4 H+  (cytosol)
   Genes: k141_202_88

6. 1 4 alpha glucan branching enzyme  glyg4n   bglyg4n
   Glycogen 4 units linear glucan → Branching glycogen 4 units  (cytosol)
   Genes: k141_202_91

7. Glycogen phosphorylase  4 units
   Branching glycogen 4 units + 4 Phosphate → 4 D-Glucose 1-phosphate  (cytosol)
   Genes: k141_202_87

8. Glycogen debranching enzyme  bglyg4n   glyg4n
   Branching glycogen 4 units → Glycogen 4 units linear glucan  (cytosol)
   Genes: k141_202_90

9. Glycogen phosphorylase  4 units
   Glycogen 4 units linear glucan + 4 Phosphate → 4 D-Glucose 1-phosphate  (cytosol)
   Genes: k141_202_87

10. Isoamylase
   Branching glycogen 4 units + H2O → Maltotetraose  (cytosol)
   Genes: k141_202_90

11. Alpha glucosidase, EC 3.2.1.20
   H2O + Maltose → 2 D-Glucose  (cytosol)
   Genes: k141_252_12 or k141_262_34
   KEGG R00028; MetaNetX MNXR101350

12. Maltose phosphorylase, EC 2.4.1.8
   Maltose + Phosphate → Beta D Glucose 1 phosphate + D-Glucose  (cytosol)
   Genes: k141_207_52
   Rhea 21116, 21117; KEGG R01555, R06040; MetaNetX MNXR101717

13. PGMT_2
   Beta D Glucose 1 phosphate → D-Glucose 6-phosphate  (cytosol)
   Genes: k141_207_53

14. MNXR86162
   Maltose + Phosphate → H2O + Maltose 6'-phosphate  (cytosol)
   Genes: k141_178_39